# Sulfur cycle - Staphylococcus casei
KEGG pathway scaq01320
Organism: Staphylococcus casei (Prokaryotes > Bacteria > Bacilli > Staphylococcus)
Genes are placed on KEGG's reference pathway by orthology. The organism may not use every step.
Class: Pathway map

Sulfur is one of the six most common chemical elements CHNOPS that constitute living organisms. This map shows a biogeochemical cycle of sulfur compounds and how different microorganisms are responsible for chemical transformations under different environments including atmospheric, hydrospheric and lithospheric environments. Details of chemical reactions and responsible enzymes are shown in map00920 for Sulfur metabolism. Here chemical transformations are represented by KEGG modules, including sulfur reduction from elemental sulfur to hydrogen sulfide by sulfur-reducing bacteria and archaea, sulfide oxidation from hydrogen sulfide to elemental sulfur by sulfur-oxidizing phototrophs, sulfur oxidataion from thiosulfate to sulfate by sulfur-oxidizing chemotrophs, dissimilatory sulfate reduction by sulfate-reducing bacteria and archaea, and assimilatory sulfate reduction by both prokaryotes and eukaryotes excluding animals.

Assimilatory sulfate reduction, sulfate => H2S (module M00176, complete in this genome)
Step 1: Sulfate => Adenylyl sulfate. ATP + Sulfate <=> Diphosphate + Adenylyl sulfate (R00529, EC 2.7.7.4). Catalysed by sulfate adenylyltransferase: sat (QMO72_12760).
Step 2: Adenylyl sulfate => 3'-Phosphoadenylyl sulfate. ATP + Adenylyl sulfate <=> ADP + 3'-Phosphoadenylyl sulfate (R00509, EC 2.7.1.25). Catalysed by adenylylsulfate kinase: cysC (QMO72_12755).
Step 3: 3'-Phosphoadenylyl sulfate => Sulfite. Thioredoxin + 3'-Phosphoadenylyl sulfate <=> Thioredoxin disulfide + Sulfite + Adenosine 3',5'-bisphosphate (R02021, EC 1.8.4.8). Catalysed by phosphoadenosine phosphosulfate reductase: QMO72_12795.
Step 4: Sulfite => Hydrogen sulfide. Hydrogen sulfide + 3 NADP+ + 3 H2O <=> Sulfite + 3 NADPH + 3 H+ (R00858, EC 1.8.1.2). Catalysed by sulfite reductase (NADPH) flavoprotein alpha-component: QMO72_12790, QMO72_12835; sulfite reductase (NADPH) hemoprotein beta-component: QMO72_12785.

Further reactions
- Hydrogen sulfide => L-Cysteine. O-Acetyl-L-serine + Hydrogen sulfide <=> L-Cysteine + Acetate (R00897, EC 2.5.1.47). Catalysed by cysteine synthase: cysK (QMO72_11940).

Modules complete in this genome
- Cysteine biosynthesis, serine => cysteine (M00021)
- Assimilatory sulfate reduction, sulfate => H2S (M00176)
